AGORA2 Bacillus cereus BAG1O 3: Methionine and cysteine metabolism
Organism: Bacillus cereus BAG1O 3
40 reactions and 83 genes.

reaction | equation | compartment | EC | gene rule | PMID
2-Hydroxy-3-keto-5-methylthiopentenyl-1-phosphate isomerase | 2-Hydroxy-3-keto-5-methylthiopentenyl-1-phosphate => 2,3-diketo-5-methylthio-1-phosphopentane | cytosol | 5.3.2.5 | WP_016512348.1 or ICA_RS04225 | -
Acireductone Synthase (Homo Sapiens) | 2,3-diketo-5-methylthio-1-phosphopentane + H2O => 1,2-Dihydroxy-5-(Methylthio)Pent-1-En-3-One + H+ + phosphate | cytosol | - | ICA_RS04220 or WP_000027487.1 | -
Acireductone Dixoygenase 1 (Homo Sapiens) | 1,2-Dihydroxy-5-(Methylthio)Pent-1-En-3-One + O2 => 2-keto-4-methylthiobutyrate + Formate + H+ | cytosol | - | ICA_RS04210 | -
2-keto-4-methylthiobutyrate transamination | 2-keto-4-methylthiobutyrate + L-glutamate => 2-Oxoglutarate + L-methionine | cytosol | 2.6.1.5, 2.6.1.57 | ICA_RS04230 | -
Methionine Adenosyltransferase | ATP + H2O + L-methionine => S-Adenosyl-L-methionine + phosphate + Diphosphate | cytosol | 2.5.1.6 | ICA_RS00685 | -
Methyltransferase | 5 Methyltetrahydropteroyltri L glutamate + S-Adenosyl-L-homocysteine + H+ <=> S-Adenosyl-L-methionine + Tetrahydropteroyltri L glutamate | cytosol | 2.1.1.- | ICA_RS04395 or WP_016512355.1 | -
S-Adenosyl-L-methionine DNA cytosine-5--methyltransferase | S-Adenosyl-L-methionine + DNA cytosine => S-Adenosyl-L-homocysteine + DNA 5-methylcytosine + H+ | cytosol | - | ICA_RS02560 | -
Adenosylhomocysteinase | S-Adenosyl-L-homocysteine + H2O <=> Adenosine + L-homocysteine | cytosol | 3.3.1.1 | ICA_RS20150 or WP_000844908.1 or WP_000184436.1 or ICA_RS16365 or WP_000709530.1 or ICA_RS09435 or WP_000816771.1 or WP_000806316.1 or WP_001001092.1 or ICA_RS03130 or WP_016512869.1 or ICA_RS09440 or ICA_RS23380 | -
O-Acetyl-L-homoserine acetate-lyase | O-Acetyl-L-homoserine + Reduced thioredoxin + thiosulfate(2-) <=> Acetate + H+ + L-homocysteine + Sulfite + Oxidized thioredoxin | cytosol | 2.5.1.49 | ICA_RS03140 or ICA_RS21685 | -
cysteine synthase (Thiosulfate) | O-Acetyl-L-serine + Reduced thioredoxin + thiosulfate(2-) <=> Acetate + L-cysteine + H+ + Sulfite + Oxidized thioredoxin | cytosol | 2.5.1.47 | ICA_RS22450 or ICA_RS15505 or ICA_RS09535 | -
Cysteine Desulfhydrase | L-cysteine + H2O => Hydrogen sulfide + Ammonium + Pyruvate | cytosol | 4.4.1.1 | ICA_RS02575 or (WP_000122301.1 or ICA_RS19280 or ICA_RS03135 or WP_001175831.1 or WP_001201921.1) | -
O-acetylhomoserine (thiol)-lyase | O-Acetyl-L-homoserine + Hydrogen sulfide => Acetate + H+ + L-homocysteine | cytosol | 2.5.1.49 | 1053169.3.4465.peg | -
Cystathionine Beta-Synthase | L-homocysteine + L-serine => L-cystathionine + H2O | cytosol | 4.2.1.22 | 1053169.3.1952_5.peg or 1053169.3.3197_5.peg or 1053169.3.4609_5.peg or 1053169.3.514_8.peg | -
Cystathionine G-Lyase | L-cystathionine + H2O => 2-Oxobutanoate + L-cysteine + Ammonium | cytosol | 4.4.1.1 | ICA_RS02575 | -
O-Acetyl-L-homoserine succinate-lyase (adding cysteine) | O-Acetyl-L-homoserine + L-cysteine => Acetate + L-cystathionine + H+ | cytosol | 2.5.1.48 | 1053169.3.633.peg | -
cystathionine b-lyase | L-cystathionine + H2O => L-homocysteine + Ammonium + Pyruvate | cytosol | 4.4.1.8 | 1053169.3.632_18.peg | -
homocysteine S-methyltransferase | S-Adenosyl-L-methionine + L-homocysteine => S-Adenosyl-L-homocysteine + H+ + L-methionine | cytosol | 2.1.1.10 | 1053169.3.5071.peg | -
S-adenosylhomocysteine nucleosidase reversible | S-Adenosyl-L-homocysteine + H2O <=> Adenine + S-Ribosyl-L-homocysteine | cytosol | 3.2.2.9 | (ICA_RS11675 or WP_000151939.1 or ICA_RS02565 or ICA_RS09875 or WP_000859265.1 or ICA_RS09870) and (ICA_RS09870 or ICA_RS02565 or ICA_RS09875 or ICA_RS11675) | -
S-ribosylhomocysteine cleavage enzyme | S-Ribosyl-L-homocysteine => 4,5-dihydroxy-2,3-pentanedione + L-homocysteine | cytosol | 4.4.1.21 | WP_001141371.1 or ICA_RS00530 | -
Homocysteine Methyltransferase | L-homocysteine + S-Methyl-L-methionine => H+ + 2 L-methionine | cytosol | 2.1.1.10 | ICA_RS24820 or WP_016513400.1 | -
methionine g lyase | H2O + L-methionine => 2-Oxobutanoate + Methanethiol + Ammonium | cytosol | 4.4.1.11 | WP_001046605.1 | -
L-methionine methanethiol-lyase | L-methionine <=> 2-Aminobut-2-enoate + Methanethiol | cytosol | - | WP_001046605.1 | -
L-methionine-S-oxide reductase, reversible | L-Methionine Sulfoxide + Reduced thioredoxin <=> H2O + L-methionine + Oxidized thioredoxin | cytosol | 1.8.4.13, 1.8.4.14 | ICA_RS21830 or ICA_RS15450 | -
Methionine Synthase | 5-Methyltetrahydrofolate + L-homocysteine => H+ + L-methionine + 5,6,7,8-Tetrahydrofolate | cytosol | 2.1.1.13 | 1053169.3.635.peg | -
5 methyltetrahydropteroyltriglutamate homocysteine S methyltransferase | 5 Methyltetrahydropteroyltri L glutamate + L-homocysteine => L-methionine + Tetrahydropteroyltri L glutamate | cytosol | 2.1.1.14 | 1053169.3.892_18.peg | -
S-adenosyl-L-methionine:(S)-corytuberine N-methyltransferase | S-Adenosyl-L-methionine + (S)-Corytuberine <=> S-Adenosyl-L-homocysteine + Magnoflorine | cytosol | - | ICA_RS18195 or WP_000444386.1 | -
3-sulfolactate bisulfite-lyase | 3-Sulfolactate <=> H+ + Pyruvate + Sulfite | cytosol | - | ICA_RS20735 or ICA_RS08560 or ICA_RS28050 or WP_016512601.1 or WP_000610162.1 | -
3-Mercaptopyruvate:Cyanide Sulfurtransferase | 3-mercaptopyruvate + Sulfite => Pyruvate + thiosulfate(2-) | cytosol | 2.8.1.2 | ICA_RS03835 | -
O-succinylhomoserine lyase reversible | L-cysteine + O-Succinyl-L-homoserine <=> L-cystathionine + H+ + Succinate | cytosol | 4.2.99.9 | ICA_RS03140 or WP_000103887.1 | -
cysteine synthase | O-Acetyl-L-serine + Hydrogen sulfide => Acetate + L-cysteine + H+ | cytosol | 2.5.1.47 | 1053169.3.1952_5.peg or 1053169.3.3197_5.peg or 1053169.3.4609_5.peg or 1053169.3.514_8.peg | -
O-succinylhomoserine lyase (H2S), irreversible | Hydrogen sulfide + O-Succinyl-L-homoserine => H+ + L-homocysteine + Succinate | cytosol | 4.2.99.9 | ICA_RS21685 | -
S-adenosyl-L-methionine:S-adenosyl-L-methionine 3-amino-3-carboxypropyltransferase | 3 S-Adenosyl-L-methionine <=> 3 5-Methylthioadenosine + 4 H+ + Nicotianamine | cytosol | - | ICA_RS09535 or ICA_RS15505 or ICA_RS22450 | -
homoserine O-trans-acetylase | Acetyl-CoA + L-homoserine <=> O-Acetyl-L-homoserine + CoA | cytosol | 2.3.1.31 | 1053169.3.155.peg | -
homoserine O-succinyltransferase | L-homoserine + Succinyl-CoA => CoA + O-Succinyl-L-homoserine | cytosol | 2.3.1.46 | 1053169.3.4464.peg | -
O-succinylhomoserine lyase (elimination) | H2O + O-Succinyl-L-homoserine => 2-Oxobutanoate + H+ + Ammonium + Succinate | cytosol | - | WP_000103887.1 or ICA_RS03140 | -
3-Mercaptolactate:NAD+ Oxidoreductase | 3-Mercaptolactate + NAD+ <=> H+ + 3-mercaptopyruvate + NADH | cytosol | 1.1.1.27 | WP_000715322.1 or WP_016513588.1 or ICA_RS00095 or WP_000820647.1 or ICA_RS19740 or WP_000715346.1 or ICA_RS14960 or ICA_RS26045 | -
3-Mercaptopyruvate Sulfurtransferase | hydrogen cyanide + 3-mercaptopyruvate => H+ + Pyruvate + thiocyanate | cytosol | 2.8.1.2 | ICA_RS03835 | -
RE3009C | Phosphoadenosine phosphosulfate + Reduced thioredoxin => 2 H+ + adenosine 3,5-bismonophosphate(4-) + Sulfite + Oxidized thioredoxin | cytosol | - | ICA_RS17200 and ICA_RS17200 | -
Serine acetyltransferase (EC 2.3.1.30) | Acetyl-CoA + L-serine => O-Acetyl-L-serine + CoA | cytosol | 2.3.1.30 | 1053169.3.5002_1.peg or 1053169.3.916_3.peg | -
L-Serine Ammonia-Lyase Ec:4.3.1.17 | L-serine => Ammonium + Pyruvate | cytosol | 4.3.1.17 | (ICA_RS03720 or ICA_RS11890) and (ICA_RS11885 or ICA_RS03725) | -